AGORA 1.03 Bifidobacterium longum infantis 157F-NC: Pyruvate metabolism
Organism: Bifidobacterium longum infantis 157F-NC
14 reactions and 13 genes.

- Aminoacetaldehyde + H2O + NAD+ ⇌ Glycine + 2 H+ + NADH in the cytosol. aldehyde dehydrogenase (aminoacetaldehyde, nad[c]), encoded by 565040.3.peg.520.
- acetaldehyde + CoA + NAD+ ⇌ Acetyl-CoA + H+ + NADH in the cytosol. acetaldehyde dehydrogenase (acetylating) (EC 1.2.1.10), encoded by 565040.3.peg.1793.
- Acetyl-CoA + Carboxybiotin-carboxyl-carrier protein → Holocarboxylase (biotin covalent bound to Lys residue of apoC) + Malonyl-CoA in the cytosol. Acetyl-CoA:carbon-dioxide ligase (ADP-forming), encoded by 565040.3.peg.1846.
- Acetyl-CoA + phosphate ⇌ Acetyl phosphate + CoA in the cytosol. phosphotransacetylase (EC 2.3.1.8), encoded by 565040.3.peg.685.
- acetate + ATP ⇌ Acetyl phosphate + ADP in the cytosol. acetate kinase (EC 2.7.2.1, 2.7.2.15), encoded by 565040.3.peg.684.
- Acetyl phosphate + H2O → acetate + H+ + phosphate in the cytosol. acylphosphatase (2) (EC 3.6.1.7), encoded by 565040.3.peg.1386.
- CO2 + NADH + Succinyl-CoA → 2-Oxoglutarate + CoA + NAD+ in the cytosol. 2-Oxogluterate synthase, encoded by 565040.3.peg.579.
- D-Glyceraldehyde + H+ + NADH ⇌ Glycerol + NAD+ in the cytosol. alcohol dehydrogenase (glycerol) (EC 1.1.1.21, 1.1.1.72), encoded by 565040.3.peg.1793.
- butanol + NAD+ ⇌ Butanal + H+ + NADH in the cytosol. alcohol dehydrogenase (butanol) (EC 1.1.1, 1.1.1.-), encoded by 565040.3.peg.1576.
- (S)-lactate + Ubiquinone-8 → pyruvate + Ubiquinol-8 in the cytosol. L-Lactate dehydrogenase (ubiquinone) (EC 1.1.2.3), encoded by 565040.3.peg.1123 or 565040.3.peg.1371.
- 2 Ferricytochrome c + (S)-lactate ⇌ 2 Ferrocytochrome C + 2 H+ + pyruvate in the cytosol. L-Lactate dehydrogenase, reversible, encoded by 565040.3.peg.1123 or 565040.3.peg.1371.
- CoA + pyruvate → Acetyl-CoA + Formate in the cytosol. pyruvate formate lyase (EC 2.3.1.54), encoded by 565040.3.peg.716 and 565040.3.peg.717.
- (S)-lactate + Menaquinone 8 → Menaquinol 8 + pyruvate in the cytosol. L-Lactate dehydrogenase (menaquinone) (EC 1.1.2.3), encoded by 565040.3.peg.1123 or 565040.3.peg.1371.
- H+ + Oxaloacetate + phosphate ⇌ CO2 + H2O + Phosphoenolpyruvate in the cytosol. phosphoenolpyruvate carboxylase, reversible, encoded by 565040.3.peg.31.

Genes: 565040.3.peg.520, 565040.3.peg.1793, 565040.3.peg.1846, 565040.3.peg.684, 565040.3.peg.1386, 565040.3.peg.579, 565040.3.peg.1576, 565040.3.peg.1123, 565040.3.peg.1371, 565040.3.peg.716, 565040.3.peg.717, 565040.3.peg.31, 565040.3.peg.685